Urea degradation in Chlamydomonas reinhardtii
Subsystem of model_alt (HerbertYao/algal-pcFBA), a genome-scale metabolic model of Chlamydomonas reinhardtii. It holds 3 reactions and 2 genes.

reaction | equation | compartment | EC | gene rule | PMID
ALPHm: allophanate hydrolase, mitochondria | Allophanate [mitochondria] + 3 H+ [mitochondria] + H2O [mitochondria] + 4.2735 enzyme_ALPHm [cytosol] → 2 CO2 [mitochondria] + 2 Ammonium [mitochondria] + 4.2735 enzyme_ALPHm_rev [cytosol] | several | 3.5.1.54 | Cre08.g360100.t1.2 | -
URCB: urea carboxylase | ATP + Bicarbonate + Urea + 4.2735 enzyme_URCB → ADP + Allophanate + 2 H+ + Phosphate + 4.2735 enzyme_URCB_rev | cytosol | 6.3.4.6 | Cre08.g360050.t1.1 | -
ALPH: allophanate hydrolase | Allophanate + 3 H+ + H2O + 4.2735 enzyme_ALPH → 2 CO2 + 2 Ammonium + 4.2735 enzyme_ALPH_rev | cytosol | - | Cre08.g360100.t1.2 | -

Genes: Cre08.g360100.t1.2, Cre08.g360050.t1.1